Cardiolipin Biosynthesis CL(11:0/i-16:0/23:0/i-24:0) (SMP0188266)

Organism: Homo sapiens
Category: Metabolite Pathway / Metabolic

Summary
Cardiolipin (CL) is an important component of the inner mitochondrial membrane where it constitutes about 20% of the total lipid composition. It is essential for the optimal function of numerous enzymes that are involved in mitochondrial energy metabolism (Wikipedia). Cardiolipin biosynthesis occurs mainly in the mitochondria, but there also exists an alternative synthesis route for CDP-diacylglycerol that takes place in the endoplasmic reticulum. This second route may supplement this pathway. All membrane-localized enzymes are coloured dark green in the image. First, dihydroxyacetone phosphate (or glycerone phosphate) from glycolysis is used by the cytosolic enzyme glycerol-3-phosphate dehydrogenase [NAD(+)] to synthesize sn-glycerol 3-phosphate. Second, the mitochondrial outer membrane enzyme glycerol-3-phosphate acyltransferase esterifies an acyl-group to the sn-1 position of sn-glycerol 3-phosphate to form 1-acyl-sn-glycerol 3-phosphate (lysophosphatidic acid or LPA). Third, the enzyme 1-acyl-sn-glycerol-3-phosphate acyltransferase converts LPA into phosphatidic acid (PA or 1,2-diacyl-sn-glycerol 3-phosphate) by esterifying an acyl-group to the sn-2 position of the glycerol backbone. PA is then transferred to the inner mitochondrial membrane to continue cardiolipin synthesis. Fourth, magnesium-dependent phosphatidate cytidylyltransferase catalyzes the conversion of PA into CDP-diacylglycerol. Fifth, CDP-diacylglycerol--glycerol-3-phosphate 3-phosphatidyltransferase synthesizes phosphatidylglycerophosphate (PGP). Sixth, phosphatidylglycerophosphatase and protein-tyrosine phosphatase dephosphorylates PGP to form phosphatidylglycerol (PG). Last, cardiolipin synthase catalyzes the synthesis of cardiolipin by transferring a phosphatidyl group from a second CDP-diacylglycerol to PG. It requires a divalent metal cation cofactor.

References
PMID 16678169, PMID 21173190, PMID 22409430, PMID 18238778, PMID 16460752, PMID 24549054, PMID 7772607, PMID 14702039, PMID 17974005